# Cardiolipin Biosynthesis CL(16:1(9Z)/20:5(5Z,8Z,11Z,14Z,17Z)/18:4(6Z,9Z,12Z,15Z)/18:0) (SMP0211237)

Organism: Homo sapiens
Category: Metabolite Pathway / Metabolic

## Description
Cardiolipin (CL) is an important component of the inner mitochondrial membrane where it constitutes about 20% of the total lipid composition. It is essential for the optimal function of numerous enzymes that are involved in mitochondrial energy metabolism (Wikipedia). Cardiolipin biosynthesis occurs mainly in the mitochondria, but there also exists an alternative synthesis route for CDP-diacylglycerol that takes place in the endoplasmic reticulum. This second route may supplement this pathway. All membrane-localized enzymes are coloured dark green in the image. First, dihydroxyacetone phosphate (or glycerone phosphate) from glycolysis is used by the cytosolic enzyme glycerol-3-phosphate dehydrogenase [NAD(+)] to synthesize sn-glycerol 3-phosphate. Second, the mitochondrial outer membrane enzyme glycerol-3-phosphate acyltransferase esterifies an acyl-group to the sn-1 position of sn-glycerol 3-phosphate to form 1-acyl-sn-glycerol 3-phosphate (lysophosphatidic acid or LPA). Third, the enzyme 1-acyl-sn-glycerol-3-phosphate acyltransferase converts LPA into phosphatidic acid (PA or 1,2-diacyl-sn-glycerol 3-phosphate) by esterifying an acyl-group to the sn-2 position of the glycerol backbone. PA is then transferred to the inner mitochondrial membrane to continue cardiolipin synthesis. Fourth, magnesium-dependent phosphatidate cytidylyltransferase catalyzes the conversion of PA into CDP-diacylglycerol. Fifth, CDP-diacylglycerol--glycerol-3-phosphate 3-phosphatidyltransferase synthesizes phosphatidylglycerophosphate (PGP). Sixth, phosphatidylglycerophosphatase and protein-tyrosine phosphatase dephosphorylates PGP to form phosphatidylglycerol (PG). Last, cardiolipin synthase catalyzes the synthesis of cardiolipin by transferring a phosphatidyl group from a second CDP-diacylglycerol to PG. It requires a divalent metal cation cofactor.

## Reactions among these elements
1. Dihydroxyacetone phosphate + NADH => Glycerol 3-phosphate + NAD; catalysed by Glycerol-3-phosphate dehydrogenase [NAD(+)], cytoplasmic (GPD1)
2. CDP-DG(16:1(9Z)/20:5(5Z,8Z,11Z,14Z,17Z)) + Glycerol 3-phosphate => PGP(16:1(9Z)/20:5(5Z,8Z,11Z,14Z,17Z)) + Cytidine monophosphate; catalysed by CDP-diacylglycerol--glycerol-3-phosphate 3-phosphatidyltransferase, mitochondrial
3. LysoPA(16:1(9Z)/0:0) + Eicosapentaenoyl-CoA => Coenzyme A + PA(16:1(9Z)/20:5(5Z,8Z,11Z,14Z,17Z)); catalysed by 1-Acyl-sn-glycerol-3-phosphate acyltransferase epsilon

## Proteins
Glycerol-3-phosphate dehydrogenase [NAD(+)], cytoplasmic (GPD1, P21695); 1-Acyl-sn-glycerol-3-phosphate acyltransferase epsilon (AGPAT5, Q9NUQ2); Phosphatidate cytidylyltransferase 2 (CDS2, O95674); CDP-diacylglycerol--glycerol-3-phosphate 3-phosphatidyltransferase, mitochondrial (PGS1, Q32NB8); Phosphatidylglycerophosphatase and protein-tyrosine phosphatase 1 (PTPMT1, Q8WUK0); Cardiolipin synthase (CRLS1, Q9UJA2); Glycerol-3-phosphate acyltransferase

## Genes in the diagram
GPAM

## Metabolites
CDP-DG(16:1(9Z)/20:5(5Z,8Z,11Z,14Z,17Z)); Coenzyme A; Cytidine monophosphate; Cytidine triphosphate; Dihydroxyacetone phosphate; Eicosapentaenoyl-CoA; Glycerol 3-phosphate; Hydrogen Ion; LysoPA(16:1(9Z)/0:0); NAD; NADH; PA(16:1(9Z)/20:5(5Z,8Z,11Z,14Z,17Z)); PG(16:0/16:0); PGP(16:1(9Z)/20:5(5Z,8Z,11Z,14Z,17Z)); Phosphate; Pyrophosphate; Water

## References
PMID 16678169, PMID 21173190, PMID 22409430, PMID 18238778, PMID 16460752, PMID 24549054, PMID 7772607, PMID 14702039, PMID 17974005